One subsystem of Lactobacillus plantarum strain K36 (Tjmoutinho/Lactobacillus), a genome-scale metabolic model of Lactiplantibacillus plantarum: 8 reactions and 7 genes.
The model file names no subsystems; reactions are grouped by the subsystem or pathway that their identifiers have in BiGG, VMH, KEGG or MetaCyc, so a group may be only a fragment of its pathway.

reaction | equation | compartment | EC | gene rule | PMID
ATP:thiamine diphosphotransferase | ATP + Thiamin ⇌ AMP + TPP + H+ | cytosol | 2.7.6.2 | 1590_._350_._peg_._1356 | -
ATP:thiamin-phosphate phosphotransferase | ATP + H+ + Thiamine phosphate ⇌ ADP + TPP | cytosol | 2.7.4.16 | 1590_._350_._peg_._1521 | -
Thiamin hydrolase | H2O + Thiamin → H+ + Toxopyrimidine + 4-Methyl-5--2-hydroxyethyl-thiazole | cytosol | 3.5.99.2 | 1590_._350_._peg_._272 | -
ATP:4-amino-5-hydroxymethyl-2-methylpyrimidine 5-phosphotransferase | ATP + Toxopyrimidine ⇌ ADP + H+ + 4-Amino-5-phosphomethyl-2-methylpyrimidine | cytosol | 2.7.1.49 | 1590_._350_._peg_._173 | -
ATP:4-amino-2-methyl-5-phosphomethylpyrimidine phosphotransferase | ATP + H+ + 4-Amino-5-phosphomethyl-2-methylpyrimidine ⇌ ADP + 4-Amino-2-methyl-5-diphosphomethylpyrimidine | cytosol | 2.7.4.7 | 1590_._350_._peg_._173 | -
2-methyl-4-amino-5-hydroxymethylpyrimidine-diphosphate:4-methyl-5-(2-phosphoethyl)-thiazole 2-methyl-4-aminopyridine-5-methenyltransferase | 4-Methyl-5--2-phosphoethyl-thiazole + 4-Amino-2-methyl-5-diphosphomethylpyrimidine ⇌ PPi + Thiamine phosphate | cytosol | 2.5.1.3 | 1590_._350_._peg_._174 | -
ATP:4-methyl-5-(2-hydroxyethyl)-thiazole 2-phosphotransferase | ATP + 4-Methyl-5--2-hydroxyethyl-thiazole ⇌ ADP + H+ + 4-Methyl-5--2-phosphoethyl-thiazole | cytosol | 2.7.1.50 | 1590_._350_._peg_._172 | -
1-Deoxy-D-xylulose-5-phosphate pyruvate-lyase (carboxylating) | Pyruvate + H+ + Glyceraldehyde3-phosphate → CO2 + 1-deoxy-D-xylulose5-phosphate | cytosol | 2.2.1.7 | 1590_._350_._peg_._2318 | -

Subsystem: Thiamine metabolism